Pseudogracilibacillus_sp_MAG_01_testmultiplegenomes (TheMEMOLab/SalmonMicrobialGenomeAtlas_SMGA): beta-Alanine metabolism
Organism: an organism or community that the file does not name
3 reactions and 5 genes.
The model file names no subsystems; reactions are grouped by the subsystem or pathway that their identifiers have in BiGG, VMH, KEGG or MetaCyc, so a group may be only a fragment of its pathway.

1. L aspartate 1 carboxy lyase beta alanine forming, EC 4.1.1.11, 4.1.1.15
   H+ + L-Aspartate → CO2 + Beta-Alanine  (cytosol)
   Genes: Pseudogracilibacillus_sp._MAG_01__testmultiplegenomes.RAST.CDS.1329

2. 3 aminopropanal NAD plus oxidoreductase, EC 1.2.1.-, 1.2.1.19, 1.2.1.3
   2 H+ + NADH + Beta-Alanine ⇌ H2O + NAD+ + Beta-Aminopropion aldehyde  (cytosol)
   Genes: Pseudogracilibacillus_sp._MAG_01__testmultiplegenomes.RAST.CDS.1515 or Pseudogracilibacillus_sp._MAG_01__testmultiplegenomes.RAST.CDS.1016 or Pseudogracilibacillus_sp._MAG_01__testmultiplegenomes.RAST.CDS.325

3. Pantoate beta alanine ligase AMP forming, EC 6.3.2.1
   ATP + Beta-Alanine + pant_R → 2 H+ + Diphosphate + AMP + pnto_R  (cytosol)
   Genes: Pseudogracilibacillus_sp._MAG_01__testmultiplegenomes.RAST.CDS.1328